One subsystem of SRR9220600.asm1 (Gibbons-Lab/2021_microbiome_course_data), a genome-scale metabolic model of an organism or community that the file does not name: 3 reactions and 2 genes.
The model file names no subsystems; reactions are grouped by the subsystem or pathway that their identifiers have in BiGG, VMH, KEGG or MetaCyc, so a group may be only a fragment of its pathway.

1. Inorganic diphosphatase
   H2O + Diphosphate => 2 Phosphate + H+  (cytosol)
   Genes: k141_85_19

2. Polyphosphate utilization  GDP dependent
   47 GDP + Polyphosphate 50 => 47 GTP + Inorganic triphosphate  (cytosol)
   Genes: k141_63_94

3. Polyphosphate kinase  PolyP synthesis
   47 ATP + Inorganic triphosphate <=> 47 ADP + Polyphosphate 50  (cytosol)
   Genes: k141_63_94

Subsystem: Inorganic polyphosphates metabolism